One subsystem of C_acetobutylicum (DriesClose/Validation-PaRMMoSaHN), a genome-scale metabolic model of an organism or community that the file does not name: 9 reactions and 2 genes.

1. sn-Glycero-3-phosphocholine glycerophosphohydrolase, EC 3.1.4.46
   H2O + Glycerophosphocholine -> H+ + Glycerol-3-phosphate + Choline  (cytosol)
   Genes: BCPNCO_02385

2. 1-(sn-glycero-3-phospho)-1D-myo-inositol glycerophosphohydrolase, EC 3.1.4.46
   H2O + sn-glycero-3-Phospho-1-inositol -> H+ + Glycerol-3-phosphate + L-Inositol  (cytosol)
   Genes: BCPNCO_02385

3. sn-Glycero-3-phosphoethanolamine glycerophosphohydrolase, EC 3.1.4.46
   H2O + Glycerophosphoethanolamine -> H+ + Aminoethanol + Glycerol-3-phosphate  (cytosol)
   Genes: BCPNCO_02385

4. CDP-choline:1,2-diacyl-sn-glycerol cholinephosphotransferase, EC 2.7.8.2, 2.7.8.16
   CDPcholine + 1,2-Diacyl-sn-glycerol -> H+ + CMP + Lecithin  (cytosol)
   Genes: BCPNCO_14715

5. CDP-choline:1-alkyl-2-acetylglycerol cholinephosphotransferase, EC 2.7.8.2, 2.7.8.16
   CDPcholine + 1-Alkyl-2-acetyl-sn-glycerol <-> H+ + CMP + 2-Acetyl-1-alkyl-sn-glycero-3-phosphocholine  (cytosol)
   Genes: BCPNCO_14715

6. CMP-N-trimethyl-2-aminoethylphosphonate:1,2-diacylglycerol cholinephosphotransferase, EC 2.7.8.2, 2.7.8.16
   CMP-2-trimethylaminoethylphosphonate + 1,2-Diacyl-sn-glycerol <-> H+ + CMP + Diacylglyceryl-2-trimethylaminoethylphosphonate  (cytosol)
   Genes: BCPNCO_14715

7. rxn07266, EC 2.7.8.2, 2.7.8.16
   CDPcholine + 1-Alkyl-2-acylglycerol <-> H+ + CMP + 1-Radyl-2-acyl-sn-glycero-3-phosphocholine  (cytosol)
   Genes: BCPNCO_14715

8. Glycerophosphodiester phosphodiesterase (Glycerophosphoserine), EC 3.1.4.46
   H2O + Glycerophosphoserine -> H+ + L-Serine + Glycerol-3-phosphate  (cytosol)
   Genes: BCPNCO_02385

9. Glycerophosphodiester phosphodiesterase (Glycerophosphoglycerol), EC 3.1.4.46
   H2O + Glycerophosphoglycerol -> H+ + Glycerol-3-phosphate + Glycerol  (cytosol)
   Genes: BCPNCO_02385

Subsystem: anandamide biosynthesis I